Model Exported from COBRA Toolbox (emilpaulitz/PCM): Propanoate metabolism
Organism: Arabidopsis thaliana
3 reactions and 5 genes.

- Adenosine 5-triphosphate + 2 H+, proton + Propanoate <-> Diphosphate, Pyrophosphate + Propionyladenylate in the chloroplast. ATP:propanoate adenylyltransferase (EC 6.2.1.1), encoded by LOC100827025 or lcl_NC_016133.3_prot_XP_003575051.1_6170 or lcl_NC_016135.3_prot_XP_003579666.1_923. KEGG R01354; MetaNetX MNXR189111.
- Coenzyme A + 2 H+, proton + Propionyladenylate <-> Adenosine 5-monophosphate + Propanoyl-CoA in the chloroplast. Propionyladenylate:CoA propionyltransferase (EC 6.2.1.1), encoded by LOC100827025 or lcl_NC_016133.3_prot_XP_003575051.1_6170 or lcl_NC_016135.3_prot_XP_003579666.1_923. KEGG R00926; MetaNetX MNXR189036.
- H+, proton + [FA0705] CoA 3:1;O2 [Malonyl-Coenzyme A] -> CO2, carbon dioxide + [FA0705] CoA 2:0 [Acetyl coenzyme A] in the chloroplast. malonyl-CoA carboxy-lyase (acetyl-CoA-forming) (EC 4.1.1.9), encoded by Potri.004G005500 or Potri.011G010400. Rhea 18781, 18782; KEGG R00233; MetaNetX MNXR188377. Evidence and GPR from Uniprot or BRENDA